Sphingomonas sp. Leaf34 (dtriadis/ModelSEEDpy): Glycerolipid metabolism
Organism: Sphingomonas sp. Leaf34
3 reactions and 6 genes.
The model file names no subsystems; reactions are grouped by the subsystem or pathway that their identifiers have in BiGG, VMH, KEGG or MetaCyc, so a group may be only a fragment of its pathway.

1. ATP:glycerol 3-phosphotransferase (rxn00615_c0), EC 2.7.1.30
   ATP + Glycerol => ADP + H+ + Glycerol-3-phosphate  (cytosol)
   Genes: ASF00_RS05990

2. Glycerol:NAD+ oxidoreductase (rxn00763_c0), EC 1.1.1.-, 1.1.1.1, 1.1.1.21
   NAD + Glycerol <=> NADH + H+ + D-Glyceraldehyde  (cytosol)
   Genes: ASF00_RS06175 or ASF00_RS08780 or ASF00_RS11195 or ASF00_RS14880

3. D-Glyceraldehyde:NAD+ oxidoreductase (rxn01286_c0), EC 1.2.1.3
   H2O + NAD + D-Glyceraldehyde => NADH + 2 H+ + Glycerate  (cytosol)
   Genes: ASF00_RS12030